1224745.3 (emmamglass/PATHGENN), a genome-scale metabolic model of Clostridioides difficile BJ08: subsystems with one or two reactions
The model file names no subsystems; reactions are grouped by the subsystem or pathway that their identifiers have in BiGG, VMH, KEGG or MetaCyc, so a group may be only a fragment of its pathway.
Identifiers like aqt:FN924_17550 are KEGG genes, often of other species, which seem to stand in for this genome's matching genes.

Tyrosine metabolism
1. 3-Fumarylpyruvate Fumarylhydrolase (rxn00801_c), EC 3.7.1.-, 3.7.1.20, 3.7.1.5
   3-Fumarylpyruvate + H2O => Fumarate + Pyruvate + H+  (cytosol)
   Genes: aqt:FN924_17550 or gej:A0V43_04730
2. 3,4-Dihydroxyphenylglycolaldehyde Reductase (rxn38318_c), EC 1.1.1.1
   3,4-Dihydroxymandelaldehyde + NADH + H+ <=> 3,4-Dihydroxyphenylethyleneglycol + NAD  (cytosol)
   Genes: pdc:CDIF630_03291 or cdf:CD630_03340 or toc:Toce_0214 or pdc:CDIF630_03250

Phosphonate and phosphinate metabolism
1. (2-Aminoethyl)phosphonate:pyruvate aminotransferase (rxn02900_c), EC 2.6.1.37
   Ciliatine + Pyruvate <=> Phosphonoacetaldehyde + L-Alanine  (cytosol)
   Genes: cdf:CD630_07400
2. 2-Phosphonoacetaldehyde phosphonohydrolase (rxn00537_c), EC 3.11.1.1
   Phosphonoacetaldehyde + H2O => Phosphate + H+ + Acetaldehyde  (cytosol)
   Genes: cdc:CD196_2693

glycerol degradation V
1. Phosphoenolpyruvate:glycerone phosphotransferase (rxn00745_c), EC 2.7.1.121
   Glycerone + Phosphoenolpyruvate => Pyruvate + Glycerone-phosphate  (cytosol)
   Genes: aua:M673_19535 or mant:BHD05_11420

Steroid degradation
1. Androsta-1,4-Diene-3,17-Dione,Nadh:Oxygen Oxidoreductase (9Alpha-Hydroxylating) (rxn16701_c), EC 1.14.13.142
   1,4-Androstadiene-3,17-dione + NADH + O2 + H+ => 9alpha-Hydroxyandrosta-1,4-diene-3,17-dione + H2O + NAD  (cytosol)
   Genes: gmr:GmarT_59890

acetyl-CoA fermentation to butanoate II
1. (S)-3-Hydroxybutanoyl-CoA:NADP+ oxidoreductase (rxn03861_c), EC 1.1.1.157, 1.1.1.36
   3-Hydroxybutanoyl-CoA + NADP <=> Acetoacetyl-CoA + NADPH + H+  (cytosol)
   Genes: cdf:CD630_10580

Biosynthesis of ansamycins
1. 1-deoxy-1-imino-D-erythrose 4-phosphate synthase (rxn38499_c), EC 2.2.1.1
   ribose-5-phosphate + Aminofructose 6-phosphate <=> Iminoerythrose 4-phosphate + Sedoheptulose7-phosphate  (cytosol)
   Genes: cdf:CD630_23210 or apv:Apar_0129 or cdf:CD630_34600 or cdf:CD630_23220 or rfa:A3L23_04943 or cdf:CD630_34590

Carbon fixation in photosynthetic organisms
1. Transketolase, Putative (rxn31366_c), EC 2.2.1.1
   D-fructose-6-phosphate + Glyceraldehyde3-phosphate <=> D-Xylulose5-phosphate + D-Erythrose4-phosphate  (cytosol)
   Genes: cdf:CD630_23210 or apv:Apar_0129 or cdf:CD630_34600 or cdf:CD630_23220 or rfa:A3L23_04943 or cdf:CD630_34590
2. Sedoheptulose 1,7-Bisphosphate D-Glyceraldehyde-3-Phosphate-Lyase (rxn31868_c), EC 4.1.2.-, 4.1.2.13
   Glycerone-phosphate + D-Erythrose4-phosphate <=> Sedoheptulose 1,7-bisphosphate  (cytosol)
   Genes: cdf:CD630_31350 or cdc:CD196_0388

molybdenum cofactor biosynthesis
1. ATP:molybdopterin adenylyltransferase (rxn16574_c), EC 2.7.7.75
   Molybdopterin + ATP <=> 5'-O-{[({[(5aR,8R,9aR)-2-amino-4-oxo-6-sulfanyl-7-sulfido-3,5,5a,8,9a,10-hexahydro-4H-pyrano[3,2-g]pteridin-8-yl]methoxy}phosphinato)oxy]phosphinato}adenosine + PPi  (cytosol)
   Genes: psub:Pelsub_P1356 or pdc:CDIF630_01900
2. Adenylyl-Molybdopterin:Molybdate Molybdate Transferase (Amp-Forming) (rxn16583_c), EC 2.10.1.1
   Molybdate + 5'-O-{[({[(5aR,8R,9aR)-2-amino-4-oxo-6-sulfanyl-7-sulfido-3,5,5a,8,9a,10-hexahydro-4H-pyrano[3,2-g]pteridin-8-yl]methoxy}phosphinato)oxy]phosphinato}adenosine + H+ <=> Mo-molybdopterin + H2O + AMP  (cytosol)
   Genes: vsa:VSAL_I1397 or iva:Isova_2221 or dde:Dde_3228 or aai:AARI_04680 or cdf:CD630_10810 or lxl:KDY119_02433

enterobacterial common antigen biosynthesis
1. Udp-N-Acetyl-D-Glucosamine:Undecaprenyl-Phosphate N-Acetyl-D-Glucosamine Phosphotransferase (rxn08040_c), EC 2.7.8.33
   Undecaprenylphosphate + UDP-N-acetylglucosamine <=> Undecaprenyl diphospho N-acetyl-glucosamine + UMP  (cytosol)
   Genes: pdc:CDIF630_01367

Fatty acid elongation
1. Acetyl-Coa C-Acyltransferase, Putative / 3-Ketoacyl-Coa Thiolase, Putative (rxn19980_c), EC 2.3.1.16, 2.3.1.9
   Acetyl-CoA + Butyryl-CoA <=> 3-Oxohexanoyl-CoA + CoA  (cytosol)
   Genes: cdc:CD196_2517 or cdf:CD630_10590 or cdf:CD630_29700
2. Palmitoyl-Coa Deacylase (rxn20503_c), EC 3.1.2.2, 3.1.2.22
   H2O + Palmitoyl-CoA => CoA + H+ + Palmitate  (cytosol)
   Genes: rst:ATY39_10555 or hhy:Halhy_3688

superpathway of (Kdo)2-lipid A biosynthesis
1. D-Arabinose-5-Phosphate Aldose-Ketose-Isomerase (rxn32044_c), EC 5.3.1.13
   D-Ribulose5-phosphate <=> D-Arabinose5-phosphate  (cytosol)
   Genes: pdc:CDIF630_03312 or ncb:C0V82_16690 or pdc:CDIF630_03951

Caprolactam degradation
1. epsilon-Caprolactone lactonohydrolase (rxn02663_c), EC 3.1.1.-, 3.1.1.17
   2-Oxepanone + H2O => 6-Hydroxyhexanoate + H+  (cytosol)
   Genes: kphy:AOZ06_24390 or lmoi:VV02_16325
2. N-cyclohexylformamide hydro-lyase (rxn04023_c), EC 4.2.1.103
   N-Cyclohexylformamide + H+ <=> Cyclohexyl isocyanide + H2O  (cytosol)
   Genes: mey:TM49_15320 or atp:ATR_0560

Inositol phosphate metabolism
1. scyllo-inositol:NADP+ oxidoreductase (rxn16801_c), EC 1.1.1.-, 1.1.1.371
   scyllo-Inositol + NADP <=> 2-Inosose + NADPH + H+  (cytosol)
   Genes: lmn:LM5578_2362 or cdc:CD196_2699
2. D-Chiro-Inositol:Nad+ Oxidoreductase (rxn16798_c), EC 1.1.1.18, 1.1.1.369
   (+)-chiro-inositol + NAD <=> (2R,3R,4S,5S,6R)-2,3,4,5,6-pentahydroxycyclohexanone + NADH + H+  (cytosol)
   Genes: phy:AJ81_08215

S-methyl-5'-thioadenosine degradation III
1. S-Methyl-5'-Thioadenosine Amidohydrolase (rxn16503_c), EC 3.5.4.31
   H2O + H+ + 5-Methylthioadenosine <=> 5'-Deoxy-5'-methylthioinosine + NH3  (cytosol)
   Genes: cdf:CD630_20890 or cdf:CD630_27050 or cdf:CD630_20820 or abao:BEQ56_08585 or barc:AOA65_0527

Ether lipid metabolism
1. R07385 (rxn33140_c), EC 3.1.4.4
   Plasmenylethanolamine + H2O <=> 2-Acyl-1-(1-alkenyl)-sn-glycero-3-phosphate + H+ + Aminoethanol  (cytosol)
   Genes: dex:HWD60_04795

Tropane, piperidine and pyridine alkaloid biosynthesis
1. (E)-cinnamoyl-CoA:(R)-phenyllactate CoA-transferase (rxn07603_c), EC 2.8.3.17
   (E)-Cinnamoyl-CoA + PLCT <=> (R)-Phenyllactyl-CoA + H+ + (E)-Cinnamate  (cytosol)
   Genes: piv:NCTC13079_00074 or cby:CLM_3725

N-Glycan biosynthesis
1. GDPmannose:dolichyl-phosphate O-beta-D-mannosyltransferase (rxn05918_c), EC 2.4.1.83
   Dolichyl phosphate + H+ + GDP-mannose <=> Dolichyl phosphate D-mannose + GDP  (cytosol)
   Genes: hals:D7D81_14135 or clg:Calag_0379

Naphthalene degradation
1. Alcohol:Nad+ Oxidoreductase (rxn31891_c), EC 1.1.1.1
   (2-Naphthyl)methanol + NAD <=> 2-Naphthaldehyde + NADH + H+  (cytosol)
   Genes: pdc:CDIF630_03291 or cdf:CD630_03340 or toc:Toce_0214 or pdc:CDIF630_03250
2. 1-Hydroxymethylnaphthalene:Nad+ Oxidoreductase (rxn04726_c), EC 1.1.1.1
   1-Naphthalenemethanol + NAD <=> 1-Naphthaldehyde + NADH + H+  (cytosol)
   Genes: pdc:CDIF630_03291 or cdf:CD630_03340 or toc:Toce_0214 or pdc:CDIF630_03250

pyruvate fermentation to acetate and lactate I
1. Pyruvate Dehydrogenase (rxn30418_c), EC 1.2.1.-, 1.2.1.M10, 1.2.4.1
   NAD + CoA + Pyruvate <=> NADH + CO2 + Acetyl-CoA  (cytosol)
   Genes: cdf:CD630_07230

superpathway of cytosolic glycolysis (plants), pyruvate dehydrogenase and TCA cycle
1. 2-Oxoglutarate dehydrogenase complex (rxn17745_c), EC 1.2.1.M9, 1.2.4.2, 1.8.1.4
   NAD + CoA + 2-Oxoglutarate <=> NADH + CO2 + Succinyl-CoA  (cytosol)
   Genes: cdf:CD630_07230

trehalose degradation I (low osmolarity)
1. R06113 (rxn15074_c), EC 3.2.1.122, 3.2.1.93
   H2O + Trehalose 6-phosphate <=> beta-D-Glucose + beta-D-Glucose 6-phosphate  (cytosol)
   Genes: cdf:CD630_30910 or cdf:CD630_25090 or cdf:CD630_30600 or elp:P12B_c3817 or cdf:CD630_13380 or cdf:CD630_08640

Biosynthesis of vancomycin group antibiotics
1. rxn04482 (rxn04482_c)
   (S)-4-Hydroxymandelate + FMN <=> 4-Hydroxybenzoylformate + FMNH2  (cytosol)
   Genes: cdc:CD196_2228 or pdc:CDIF630_01416

Metabolism of xenobiotics by cytochrome P450
1. Trichloroethanol:NAD+ oxidoreductase (rxn32682_c), EC 1.1.1.1
   Chloral hydrate + NADH + H+ <=> Trichloroethanol + H2O + NAD  (cytosol)
   Genes: toc:Toce_0214

Retinol metabolism
1. Retinol Dehydrogenase (rxn32074_c), EC 1.1.1.1, 1.1.1.105
   Retinol + NAD <=> Retinal + NADH + H+  (cytosol)
   Genes: toc:Toce_0214

Xylene degradation
1. 2-Hydroxy-5-methyl-cis,cis-muconic-semialdehyde formylhydrolase (rxn04096_c), EC 3.7.1.9
   2-Hydroxy-5-methyl-cis,cis-muconic semialdehyde + H2O => 2-Hydroxy-cis-hex-2,4-dienoate + Formate + H+  (cytosol)
   Genes: pnp:IJ22_48610

Butirosin and neomycin biosynthesis
1. FMN reductase (rxn13939_c), EC 1.5.1.-, 1.5.1.29, 1.5.1.38
   NADPH + FMN + H+ <=> NADP + FMNH2  (cytosol)
   Genes: vne:CFK40_14795 or fpa:FPR_06350 or bay:RBAM_004110
2. FMNH2:NAD+ oxidoreductase (rxn03974_c), EC 1.5.1.-, 1.5.1.29, 1.5.1.39
   NAD + FMNH2 <=> NADH + FMN + H+  (cytosol)
   Genes: fpa:FPR_06350 or bay:RBAM_004110

lactose degradation II
1. 3-Ketolactose Hydrolase (rxn38162_c), EC 3.2.1.23
   3-Ketolactose + H2O <=> 3-Keto-beta-D-galactose + beta-D-Glucose  (cytosol)
   Genes: mbas:ALGA_0699

superpathway of seleno-compound metabolism
1. O3-Acetyl-L-serine acetate-lyase (adding hydrogen sulfide) (rxn35480_c), EC 2.5.1.47
   O-Acetyl-L-serine + Selenide <=> Selenocysteine + Acetate  (cytosol)
   Genes: cdf:CD630_16650 or cdf:CD630_15940 or pfla:Pflav_073950

Carbon fixation pathways in prokaryotes
1. Propanoyl-Coa:Nadp+ 2-Oxidoreductase, Nucleus (rxn35427_c), EC 1.3.1.-, 1.3.1.84
   NADP + Propionyl-CoA <=> NADPH + H+ + Acrylyl-CoA  (cytosol)
   Genes: pdc:CDIF630_03110
2. 5-Methyltetrahydrofolate:Corrinoid Co-Methyltransferase (rxn06149_c), EC 2.1.1.-, 2.1.1.258, 2.3.1.169
   Corrinoid + H+ + 5-Methyltetrahydrofolate <=> Methylcorrinoid + Tetrahydrofolate  (cytosol)
   Genes: cdf:CD630_07270

Biosynthesis of siderophore group nonribosomal peptides
1. Isochorismate pyruvate-hydrolase (rxn02177_c), EC 3.3.2.1
   Isochorismate + H2O <=> 2,3-Dihydroxy-2,3-dihydrobenzoate + Pyruvate  (cytosol)
   Genes: thp:BG95_01290

citrate lyase activation
1. Atp:3'-Dephospho-Coa 5-Triphosphoribosyltransferase (rxn09320_c), EC 2.4.2.52, 2.7.8.25
   ATP + Dephospho-CoA <=> 2'-(5''-triphosphoribosyl)-3'-dephospho-CoA + Adenine  (cytosol)
   Genes: auh:AWM75_07060

Arachidonic acid metabolism
1. Glutathione: 15-HPETE oxidoreductase (rxn04841_c), EC 1.11.1.9
   15(S)-HPETE + 2 GSH => Oxidized glutathione + 15(S)-HETE + H2O  (cytosol)
   Genes: hyh:D3Y59_01250
2. Glutathione: 5-HPETE oxidoreductase (rxn04840_c), EC 1.11.1.9
   5(S)-HPETE + 2 GSH => 5-HETE + H2O + Oxidized glutathione  (cytosol)
   Genes: hyh:D3Y59_01250

cyanate degradation
1. Carbonic acid hydro-lyase (rxn37640_c), EC 4.2.1.1
   H+ + H2CO3 <=> H2O + CO2  (cytosol)
   Genes: cdf:CD630_22130 or aza:AZKH_0511

nylon-6 oligomer degradation
1. N-(6-Aminohexanoyl)-6-aminohexanoate amidohydrolase (rxn00044_c), EC 3.5.1.46
   N-(6-Aminohexanoyl)-6-aminohexanoate + H2O <=> 2 Epsilcapramine  (cytosol)
   Genes: arr:ARUE_c40930

Synthesis and degradation of ketone bodies
1. 3-Hydroxybutanoate:Nad+ Oxidoreductase, Glyoxysome (rxn34633_c), EC 1.1.1.30
   (R)-3-Hydroxybutanoate + NAD <=> NADH + H+ + Acetoacetate  (cytosol)
   Genes: cdf:CD630_26790

Carotenoid biosynthesis
1. Lycopene Beta-Cyclase (rxn26505_c), EC 5.5.1.19
   Lycopene => gamma-Carotene  (cytosol)
   Genes: ava:Ava_4521

Biosynthesis of 12-, 14- and 16-membered macrolides
1. Dtdp-L-Mycarose:Demethyllactenocin 4'-O-Alpha-Mycarosyltransferase (rxn04313_c), EC 2.4.1.-
   dTDP-L-mycarose + Demethyllactenocin <=> Demethylmacrocin + dTDP  (cytosol)
   Genes: ag:AAD41824

Steroid hormone biosynthesis
1. Estrone 3-sulfate sulfohydrolase (rxn02798_c), EC 3.1.6.1, 3.1.6.2
   Estrone 3-sulfate + H2O => Estrone + Sulfate + H+  (cytosol)
   Genes: vir:X953_15095

Aminoacyl-tRNA biosynthesis
1. Glu-Trna(Gln):L-Glutamine Amido-Ligase(Adp-Forming) (rxn10534_c), EC 6.3.5.7
   Glu-tRNA(Gln) + H2O + ATP + L-Glutamine <=> Gln-tRNA(Gln) + ADP + Phosphate + L-Glutamate + H+  (cytosol)
   Genes: meth:MBMB1_0186

iron reduction and absorption
1. RXN-9458.ce (rxn25583_c)
   2 Fe2+ [extracellular] => 2 Fe2+ [cytosol]

superpathway of fatty acid biosynthesis initiation (E. coli)
1. Malonyl-[Acyl-Carrier-Protein] Carboxy-Lyase (rxn08861_c), EC 2.3.1.-, 2.3.1.41, 4.1.1.-
   Malonyl-acyl-carrierprotein- => CO2 + Acetyl-ACP  (cytosol)

C4 photosynthetic carbon assimilation cycle, NAD-ME type
1. L-aspartate transport via diffusion (extracellular to periplasm) (rxn08170_c)
   L-Aspartate [extracellular] => L-Aspartate [cytosol]
2. L-alanine transport via diffusion (extracellular to periplasm) (rxn08104_c)
   L-Alanine [extracellular] => L-Alanine [cytosol]